# Cardiolipin Biosynthesis CL(16:1(9Z)/22:5(4Z,7Z,10Z,13Z,16Z)/22:5(4Z,7Z,10Z,13Z,16Z)/18:1(11Z)) (SMP0069280, PW070293)

Organism: Mus musculus
Category: Metabolic

## Reactions
1. NADH + Dihydroxyacetone phosphate + Hydrogen Ion => NAD + Glycerol 3-phosphate; catalysed by Glycerol-3-phosphate dehydrogenase [NAD(+)], cytoplasmic (Gpd1)
2. Palmitoleyl-CoA + Glycerol 3-phosphate => Coenzyme A + LPA(16:1(9Z)/0:0); catalysed by Glycerol-3-phosphate acyltransferase 1, mitochondrial (Gpam)
3. Osbondoyl-CoA + LPA(16:1(9Z)/0:0) => PA(16:1(9Z)/22:5(4Z,7Z,10Z,13Z,16Z)) + Coenzyme A; catalysed by 1-acyl-sn-glycerol-3-phosphate acyltransferase epsilon (Agpat5)
4. Transport: PA(16:1(9Z)/22:5(4Z,7Z,10Z,13Z,16Z)) [Mitochondrial Outer Membrane] => PA(16:1(9Z)/22:5(4Z,7Z,10Z,13Z,16Z)) [Mitochondrial Inner Membrane]
5. PA(16:1(9Z)/22:5(4Z,7Z,10Z,13Z,16Z)) + Cytidine triphosphate => Pyrophosphate + CDP-DG(16:1(9Z)/22:5(4Z,7Z,10Z,13Z,16Z)); catalysed by Phosphatidate cytidylyltransferase 2 (Cds2); EC 2.7.7.41
6. Glycerol 3-phosphate + CDP-DG(16:1(9Z)/22:5(4Z,7Z,10Z,13Z,16Z)) => Cytidine monophosphate + PGP(16:1(9Z)/22:5(4Z,7Z,10Z,13Z,16Z)); catalysed by CDP-diacylglycerol--glycerol-3-phosphate 3-phosphatidyltransferase, mitochondrial (Pgs1); EC 2.7.8.5
7. PGP(16:1(9Z)/22:5(4Z,7Z,10Z,13Z,16Z)) + Water => PG(16:1(9Z)/22:5(4Z,7Z,10Z,13Z,16Z)) + Phosphate; catalysed by Phosphatidylglycerophosphatase and protein-tyrosine phosphatase 1 (Ptpmt1)
8. CDP-DG(22:5(4Z,7Z,10Z,13Z,16Z)/18:1(11Z)) + PG(16:1(9Z)/22:5(4Z,7Z,10Z,13Z,16Z)) => Cytidine monophosphate + CL(16:1(9Z)/22:5(4Z,7Z,10Z,13Z,16Z)/22:5(4Z,7Z,10Z,13Z,16Z)/18:1(11Z)); catalysed by Cardiolipin synthase (CMP-forming) (Crls1)

## Linked pathways
Glycolysis via Dihydroxyacetone phosphate

## Proteins
Glycerol-3-phosphate acyltransferase 1, mitochondrial (Gpam, Q61586); Phosphatidylglycerophosphatase and protein-tyrosine phosphatase 1 (Ptpmt1, Q66GT5); CDP-diacylglycerol--glycerol-3-phosphate 3-phosphatidyltransferase, mitochondrial (Pgs1, Q8BHF7); Phosphatidate cytidylyltransferase 2 (Cds2, Q99L43); 1-acyl-sn-glycerol-3-phosphate acyltransferase epsilon (Agpat5, Q9D1E8); Cardiolipin synthase (CMP-forming) (Crls1, Q80ZM8); Glycerol-3-phosphate dehydrogenase [NAD(+)], cytoplasmic (Gpd1, P13707)

## Metabolites
CDP-DG(16:1(9Z)/22:5(4Z,7Z,10Z,13Z,16Z)); CDP-DG(22:5(4Z,7Z,10Z,13Z,16Z)/18:1(11Z)); CL(16:1(9Z)/22:5(4Z,7Z,10Z,13Z,16Z)/22:5(4Z,7Z,10Z,13Z,16Z)/18:1(11Z)); Coenzyme A; Cytidine monophosphate; Cytidine triphosphate; Dihydroxyacetone phosphate; Glycerol 3-phosphate; Hydrogen Ion; LPA(16:1(9Z)/0:0); NAD; NADH; Osbondoyl-CoA; PA(16:1(9Z)/22:5(4Z,7Z,10Z,13Z,16Z)); PG(16:1(9Z)/22:5(4Z,7Z,10Z,13Z,16Z)); PGP(16:1(9Z)/22:5(4Z,7Z,10Z,13Z,16Z)); Palmitoleyl-CoA; Phosphate; Pyrophosphate; Water

## Description
Cardiolipin (CL) is an important component of the inner mitochondrial membrane where it constitutes about 20% of the total lipid composition. It is essential for the optimal function of numerous enzymes that are involved in mitochondrial energy metabolism (Wikipedia). Cardiolipin biosynthesis occurs mainly in the mitochondria, but there also exists an alternative synthesis route for CDP-diacylglycerol that takes place in the endoplasmic reticulum. This second route may supplement this pathway. All membrane-localized enzymes are coloured dark green in the image. First, dihydroxyacetone phosphate (or glycerone phosphate) from glycolysis is used by the cytosolic enzyme glycerol-3-phosphate dehydrogenase [NAD(+)] to synthesize sn-glycerol 3-phosphate. Second, the mitochondrial outer membrane enzyme glycerol-3-phosphate acyltransferase esterifies an acyl-group to the sn-1 position of sn-glycerol 3-phosphate to form 1-acyl-sn-glycerol 3-phosphate (lysophosphatidic acid or LPA). Third, the enzyme 1-acyl-sn-glycerol-3-phosphate acyltransferase converts LPA into phosphatidic acid (PA or 1,2-diacyl-sn-glycerol 3-phosphate) by esterifying an acyl-group to the sn-2 position of the glycerol backbone. PA is then transferred to the inner mitochondrial membrane to continue cardiolipin synthesis. Fourth, magnesium-dependent phosphatidate cytidylyltransferase catalyzes the conversion of PA into CDP-diacylglycerol. Fifth, CDP-diacylglycerol--glycerol-3-phosphate 3-phosphatidyltransferase synthesizes phosphatidylglycerophosphate (PGP). Sixth, phosphatidylglycerophosphatase and protein-tyrosine phosphatase dephosphorylates PGP to form phosphatidylglycerol (PG). Last, cardiolipin synthase catalyzes the synthesis of cardiolipin by transferring a phosphatidyl group from a second CDP-diacylglycerol to PG. It requires a divalent metal cation cofactor.